De Novo Triacylglycerol Biosynthesis TG(i-20:0/a-13:0/a-25:0) (SMP0147728, PW149397)

Organism: Mus musculus
Category: Metabolite Pathway / Metabolic
Propagated by homology from PW041135

Description
A triglyceride (TG, triacylglycerol, TAG, or triacylglyceride) is an ester derived from glycerol and three fatty acids. Triglycerides are the main constituents of body fat in humans and other animals, as well as vegetable fat. They are also present in the blood to enable the bidirectional transference of adipose fat and blood glucose from the liver, and are a major component of human skin oils. (Wikipedia) De novo biosynthesis of triglycerides is also known as the phosphatidic acid pathway, and it is mainly associated with the liver and adipose tissue. All membrane-localized enzymes are coloured dark green in the image. First, dihydroxyacetone phosphate (or glycerone phosphate) from glycolysis is used by the cytosolic enzyme glycerol-3-phosphate dehydrogenase [NAD(+)] to synthesize sn-glycerol 3-phosphate. Second, the mitochondrial outer membrane enzyme glycerol-3-phosphate acyltransferase esterifies an acyl-group to the sn-1 position of sn-glycerol 3-phosphate to form 1-acyl-sn-glycerol 3-phosphate (lysophosphatidic acid or LPA). The next three steps are localized to the endoplasmic reticulum membrane. The enzyme 1-acyl-sn-glycerol-3-phosphate acyltransferase converts LPA into phosphatidic acid (1,2-diacyl-sn-glycerol 3-phosphate) by esterifying an acyl-group to the sn-2 position of the glycerol backbone. Next, magnesium-dependent phosphatidate phosphatase catalyzes the conversion of phosphatidic acid into diacylglycerol. Last, the enzyme diacylglycerol O-acyltransferase synthesizes triacylglycerol from diacylglycerol and a fatty acyl-CoA.

Reactions among these elements
1. Dihydroxyacetone phosphate + NADH => Glycerol 3-phosphate + NAD; catalyst: Glycerol-3-phosphate dehydrogenase [NAD(+)], cytoplasmic (Gpd1)
2. Isoeicosanoyl-CoA + Glycerol 3-phosphate => Coenzyme A + LysoPA(i-20:0/0:0); catalyst: Glycerol-3-phosphate acyltransferase (Gpam)
3. LysoPA(i-20:0/0:0) + Anteisotridecanoyl-CoA => Coenzyme A + PA(i-20:0/a-13:0); catalyst: 1-Acyl-sn-glycerol-3-phosphate acyltransferase (Agpat2)
4. PA(i-20:0/a-13:0) + Water => DG(i-20:0/a-13:0/0:0) + Phosphate; catalyst: Phosphatidate phosphatase (Lpin1)
5. DG(i-20:0/a-13:0/0:0) + Anteisopentacosanoyl-CoA => TG(i-20:0/a-13:0/a-25:0) + Coenzyme A; catalyst: Diacylglycerol O-acyltransferase

Proteins
Glycerol-3-phosphate dehydrogenase [NAD(+)], cytoplasmic (Gpd1, P13707)

Metabolites
Anteisopentacosanoyl-CoA; Anteisotridecanoyl-CoA; Coenzyme A; DG(i-20:0/a-13:0/0:0); Dihydroxyacetone phosphate; Glycerol 3-phosphate; Hydrogen Ion; Isoeicosanoyl-CoA; LysoPA(i-20:0/0:0); NAD; NADH; PA(i-20:0/a-13:0); Phosphate; TG(i-20:0/a-13:0/a-25:0); Water

References
PMID 3027100, PMID 3755721, PMID 3015943, PMID 1721057, PMID 16682971, PMID 16141072, PMID 9299423, PMID 14656967, PMID 15367102, PMID 11792863, PMID 11138012, PMID 9789033